A KEGG organism pathway
Organism: Planococcus donghaensis (Prokaryotes > Bacteria > Bacilli > Planococcus) (part 1 of 2)
The steps and any description are KEGG's general ones. This genome's genes are matched to them by orthology.

Reaction sequence 1:
1. D-Fructose 6-phosphate + D-Glyceraldehyde 3-phosphate <=> D-Erythrose 4-phosphate + D-Xylulose 5-phosphate (R01067, EC 2.2.1.1). Catalysed by transketolase: BCM40_06050.
2. D-Erythrose 4-phosphate + D-Fructose 6-phosphate <=> Sedoheptulose 7-phosphate + D-Glyceraldehyde 3-phosphate. Sedoheptulose 7-phosphate + D-Glyceraldehyde 3-phosphate <=> D-Erythrose 4-phosphate + D-Fructose 6-phosphate (R08575, EC 2.2.1.2). Catalysed by transaldolase: BCM40_03120.
3. Sedoheptulose 7-phosphate + D-Glyceraldehyde 3-phosphate <=> D-Ribose 5-phosphate + D-Xylulose 5-phosphate (R01641, EC 2.2.1.1). Catalysed by transketolase: BCM40_06050.
4. D-Xylulose 5-phosphate <=> D-Ribulose 5-phosphate. D-Ribulose 5-phosphate <=> D-Xylulose 5-phosphate (R01529, EC 5.1.3.1). Catalysed by ribulose-phosphate 3-epimerase: BCM40_05570.
5. D-Ribulose 5-phosphate <=> D-Ribose 5-phosphate. D-Ribose 5-phosphate <=> D-Ribulose 5-phosphate (R01056, EC 5.3.1.6). Catalysed by ribose 5-phosphate isomerase B: BCM40_03170.

Reaction sequence 2:
1. Sulfate <=> Adenylyl sulfate. ATP + Sulfate <=> Diphosphate + Adenylyl sulfate (R00529, EC 2.7.7.4). Catalysed by sulfate adenylyltransferase: BCM40_13305.
2. Adenylyl sulfate <=> 3'-Phosphoadenylyl sulfate. ATP + Adenylyl sulfate <=> ADP + 3'-Phosphoadenylyl sulfate (R00509, EC 2.7.1.25). Catalysed by adenylylsulfate kinase: BCM40_13295.
3. 3'-Phosphoadenylyl sulfate <=> Sulfite. Thioredoxin + 3'-Phosphoadenylyl sulfate <=> Thioredoxin disulfide + Sulfite + Adenosine 3',5'-bisphosphate (R02021, EC 1.8.4.8). Catalysed by phosphoadenosine phosphosulfate reductase: BCM40_13290.
4. Sulfite <=> Hydrogen sulfide. Hydrogen sulfide + 3 NADP+ + 3 H2O <=> Sulfite + 3 NADPH + 3 H+ (R00858, EC 1.8.1.2). Catalysed by sulfite reductase (NADPH) flavoprotein alpha-component: BCM40_13270; sulfite reductase (NADPH) hemoprotein beta-component: BCM40_13265.

Reaction sequence 3 (genes listed for only part of it):
1. CO2 + D-Ribulose 1,5-bisphosphate <=> 3-Phospho-D-glycerate. Reaction R00024. No gene is listed for this step.
2. 3-Phospho-D-glycerate <=> 3-Phospho-D-glyceroyl phosphate. ATP + 3-Phospho-D-glycerate <=> ADP + 3-Phospho-D-glyceroyl phosphate (R01512, EC 2.7.2.3). Catalysed by phosphoglycerate kinase: BCM40_10965.
3. 3-Phospho-D-glyceroyl phosphate <=> D-Glyceraldehyde 3-phosphate. D-Glyceraldehyde 3-phosphate + Orthophosphate + NAD+ <=> 3-Phospho-D-glyceroyl phosphate + NADH + H+ (R01061, EC 1.2.1.12, 1.2.1.59). Catalysed by glyceraldehyde 3-phosphate dehydrogenase (phosphorylating): BCM40_10970; glyceraldehyde-3-phosphate dehydrogenase (NAD(P)+) (phosphorylating): BCM40_09865. Alternatively: D-Glyceraldehyde 3-phosphate + Orthophosphate + NADP+ <=> 3-Phospho-D-glyceroyl phosphate + NADPH + H+ (R01063, EC 1.2.1.59). Catalysed by glyceraldehyde-3-phosphate dehydrogenase (NAD(P)+) (phosphorylating): BCM40_09865.
4. D-Glyceraldehyde 3-phosphate <=> Glycerone phosphate (R01015, EC 5.3.1.1). Catalysed by triosephosphate isomerase (TIM): BCM40_10960.
5. D-Glyceraldehyde 3-phosphate + Glycerone phosphate <=> D-Fructose 1,6-bisphosphate. D-Fructose 1,6-bisphosphate <=> Glycerone phosphate + D-Glyceraldehyde 3-phosphate (R01068, EC 4.1.2.13). Catalysed by fructose-bisphosphate aldolase, class I: BCM40_12405; fructose-bisphosphate aldolase, class II: BCM40_03115.
6. D-Fructose 1,6-bisphosphate <=> D-Fructose 6-phosphate. D-Fructose 1,6-bisphosphate + H2O <=> D-Fructose 6-phosphate + Orthophosphate (R00762, EC 3.1.3.11). Catalysed by fructose-1,6-bisphosphatase II: BCM40_03130; fructose-1,6-bisphosphatase III: BCM40_08480.
7. D-Fructose 6-phosphate + D-Glyceraldehyde 3-phosphate <=> D-Erythrose 4-phosphate + D-Xylulose 5-phosphate. Reaction R01067 (BCM40_06050), as in step 1 of reaction sequence 1.
8. D-Erythrose 4-phosphate + Glycerone phosphate <=> Sedoheptulose 1,7-bisphosphate. Sedoheptulose 1,7-bisphosphate <=> Glycerone phosphate + D-Erythrose 4-phosphate (R01829, EC 4.1.2.13). Catalysed by fructose-bisphosphate aldolase, class I: BCM40_12405; fructose-bisphosphate aldolase, class II: BCM40_03115.
9. From the product of step 7: D-Erythrose 4-phosphate + D-Fructose 6-phosphate <=> Sedoheptulose 7-phosphate + D-Glyceraldehyde 3-phosphate. Reaction R08575 (BCM40_03120), as in step 2 of reaction sequence 1.
10. From the product of step 8: Sedoheptulose 1,7-bisphosphate <=> Sedoheptulose 7-phosphate. Reaction R01845. No gene is listed for this step.
11. Sedoheptulose 7-phosphate + D-Glyceraldehyde 3-phosphate <=> D-Ribose 5-phosphate + D-Xylulose 5-phosphate. Reaction R01641 (BCM40_06050), as in step 3 of reaction sequence 1.
12. D-Ribose 5-phosphate <=> D-Ribulose 5-phosphate. Reaction R01056 (BCM40_03170), as in step 5 of reaction sequence 1.
13. From the product of step 11: D-Xylulose 5-phosphate <=> D-Ribulose 5-phosphate. Reaction R01529 (BCM40_05570), as in step 4 of reaction sequence 1.
14. D-Ribulose 5-phosphate <=> D-Ribulose 1,5-bisphosphate. Reaction R01523. No gene is listed for this step.

Reaction sequence 4 (genes listed for only part of it):
1. beta-D-Glucose 6-phosphate <=> D-Glucono-1,5-lactone 6-phosphate. Reaction R02736 or R10907. No gene is listed for this step.
2. D-Glucono-1,5-lactone 6-phosphate <=> 6-Phospho-D-gluconate. D-Glucono-1,5-lactone 6-phosphate + H2O <=> 6-Phospho-D-gluconate (R02035, EC 3.1.1.31). Catalysed by 6-phosphogluconolactonase: BCM40_14505.
3. 6-Phospho-D-gluconate <=> D-Ribulose 5-phosphate. 6-Phospho-D-gluconate + NADP+ <=> D-Ribulose 5-phosphate + CO2 + NADPH + H+ (R01528, EC 1.1.1.44). Catalysed by 6-phosphogluconate dehydrogenase: BCM40_00635. Alternatively: 6-Phospho-D-gluconate + NAD+ <=> D-Ribulose 5-phosphate + CO2 + NADH + H+ (R10221, EC 1.1.1.343). Catalysed by 6-phosphogluconate dehydrogenase: BCM40_00635.
4. D-Ribulose 5-phosphate <=> D-Xylulose 5-phosphate. Reaction R01529 (BCM40_05570), as in step 4 of reaction sequence 1.
5. From the product of step 3: D-Ribulose 5-phosphate <=> D-Ribose 5-phosphate. Reaction R01056 (BCM40_03170), as in step 5 of reaction sequence 1.
6. D-Ribose 5-phosphate + D-Xylulose 5-phosphate <=> Sedoheptulose 7-phosphate + D-Glyceraldehyde 3-phosphate. Reaction R01641 (BCM40_06050), as in step 3 of reaction sequence 1.
7. Sedoheptulose 7-phosphate + D-Glyceraldehyde 3-phosphate <=> D-Erythrose 4-phosphate + D-Fructose 6-phosphate. Reaction R08575 (BCM40_03120), as in step 2 of reaction sequence 1.
8. D-Erythrose 4-phosphate + D-Xylulose 5-phosphate <=> D-Fructose 6-phosphate + D-Glyceraldehyde 3-phosphate. Reaction R01067 (BCM40_06050), as in step 1 of reaction sequence 1.
9. D-Fructose 6-phosphate <=> alpha-D-Glucose 6-phosphate. alpha-D-Glucose 6-phosphate <=> D-Fructose 6-phosphate (R13199, EC 5.3.1.9). Catalysed by glucose-6-phosphate isomerase: BCM40_12150.
10. alpha-D-Glucose 6-phosphate <=> beta-D-Glucose 6-phosphate (R02739, EC 5.3.1.9). Catalysed by glucose-6-phosphate isomerase: BCM40_12150.

Reaction sequence 5 (genes listed for only part of it):
1. Acetyl-CoA <=> Pyruvate. Reaction R01196 or R10866. No gene is listed for this step.
2. Pyruvate <=> Phosphoenolpyruvate. Reaction R00199 or R00206. No gene is listed for this step.
3. Phosphoenolpyruvate <=> Oxaloacetate. Reaction R00345. No gene is listed for this step.
Alternative to steps 2-3: Pyruvate <=> Oxaloacetate. ATP + Pyruvate + HCO3- <=> ADP + Orthophosphate + Oxaloacetate (R00344, EC 6.4.1.1). Catalysed by pyruvate carboxylase: BCM40_05190.
4. Oxaloacetate <=> (S)-Malate. (S)-Malate + NAD+ <=> Oxaloacetate + NADH + H+ (R00342, EC 1.1.1.37). Catalysed by malate dehydrogenase: BCM40_03735, BCM40_09915.
5. (S)-Malate <=> Fumarate. (S)-Malate <=> Fumarate + H2O (R01082, EC 4.2.1.2). Catalysed by fumarate hydratase, class II: BCM40_14080.
6. Fumarate <=> Succinate. Quinone + Succinate <=> Hydroquinone + Fumarate (R02164, EC 1.3.5.1). Catalysed by succinate dehydrogenase flavoprotein subunit: BCM40_09675; succinate dehydrogenase iron-sulfur subunit: BCM40_09670; succinate dehydrogenase cytochrome b subunit: BCM40_09680.
7. Succinate <=> Succinyl-CoA. ATP + Succinate + CoA <=> ADP + Orthophosphate + Succinyl-CoA (R00405, EC 6.2.1.5). Catalysed by succinyl-CoA synthetase alpha subunit: BCM40_05705; succinyl-CoA synthetase beta subunit: BCM40_05700.
8. Succinyl-CoA <=> 2-Oxoglutarate. Reaction R01197. No gene is listed for this step.
9. 2-Oxoglutarate <=> Isocitrate. Isocitrate + NADP+ <=> 2-Oxoglutarate + CO2 + NADPH + H+ (R00267, EC 1.1.1.42). Catalysed by isocitrate dehydrogenase: BCM40_09920.
10. Isocitrate <=> cis-Aconitate. Isocitrate <=> cis-Aconitate + H2O (R01900, EC 4.2.1.3). Catalysed by aconitate hydratase A / 2-methylisocitrate dehydratase: BCM40_08530.
11. cis-Aconitate <=> Citrate. Citrate <=> cis-Aconitate + H2O (R01325, EC 4.2.1.3). Catalysed by aconitate hydratase A / 2-methylisocitrate dehydratase: BCM40_08530.
12. Citrate <=> (3S)-Citryl-CoA. Reaction R01322. No gene is listed for this step.
13. (3S)-Citryl-CoA <=> Oxaloacetate + Acetyl-CoA. Reaction R00354. No gene is listed for this step.

Reaction sequence 6 (genes listed for only part of it):
1. Oxaloacetate + Propanoyl-CoA <=> 2-Methylcitrate. 2-Methylcitrate + CoA <=> Propanoyl-CoA + Oxaloacetate + H2O (R00931, EC 2.3.3.5). Catalysed by 2-methylcitrate synthase: BCM40_09925.
2. 2-Methylcitrate <=> 2-Methyl-trans-aconitate. Reaction R11263. No gene is listed for this step.
3. 2-Methyl-trans-aconitate <=> (Z)-But-2-ene-1,2,3-tricarboxylate. Reaction R11264. No gene is listed for this step.
4. (Z)-But-2-ene-1,2,3-tricarboxylate <=> (2S,3R)-3-Hydroxybutane-1,2,3-tricarboxylate. (2S,3R)-3-Hydroxybutane-1,2,3-tricarboxylate <=> (Z)-But-2-ene-1,2,3-tricarboxylate + H2O (R04425, EC 4.2.1.99). Catalysed by aconitate hydratase A / 2-methylisocitrate dehydratase: BCM40_08530.
5. (2S,3R)-3-Hydroxybutane-1,2,3-tricarboxylate <=> Succinate. (2S,3R)-3-Hydroxybutane-1,2,3-tricarboxylate <=> Pyruvate + Succinate (R00409, EC 4.1.3.30). Catalysed by isocitrate/methylisocitrate lyase: BCM40_07435.
6. Succinate <=> Fumarate. Reaction R02164 (BCM40_09675, BCM40_09670, BCM40_09680), as in step 6 of reaction sequence 5.
7. Fumarate <=> (S)-Malate. Reaction R01082 (BCM40_14080), as in step 5 of reaction sequence 5.
8. (S)-Malate <=> Oxaloacetate. Reaction R00342 (BCM40_03735, BCM40_09915), as in step 4 of reaction sequence 5. Alternatively: (S)-Malate + Quinone <=> Oxaloacetate + Hydroquinone (R00361, EC 1.1.5.4). Catalysed by malate dehydrogenase (quinone): BCM40_00430.

Further reactions:
Acetyl-CoA <=> Malonyl-CoA. ATP + Acetyl-CoA + HCO3- <=> ADP + Orthophosphate + Malonyl-CoA (R00742, EC 6.4.1.2). Catalysed by acetyl-CoA carboxylase, biotin carboxylase subunit: BCM40_05310, BCM40_08795; acetyl-CoA carboxylase carboxyl transferase subunit alpha: BCM40_09945; acetyl-CoA carboxylase carboxyl transferase subunit beta: BCM40_09950; acetyl-CoA carboxylase biotin carboxyl carrier protein: BCM40_05315, BCM40_08800.
Propenoyl-CoA <=> Propanoyl-CoA. Propanoyl-CoA + NADP+ <=> Propenoyl-CoA + NADPH + H+ (R00919, EC 1.3.1.-). Catalysed by acrylyl-CoA reductase (NADPH): BCM40_01335.
Propanoyl-CoA <=> (S)-Methylmalonyl-CoA. ATP + Propanoyl-CoA + HCO3- <=> ADP + Orthophosphate + (S)-Methylmalonyl-CoA (R01859, EC 6.4.1.3). Catalysed by propionyl-CoA carboxylase beta subunit: BCM40_08655.
(S)-Methylmalonyl-CoA <=> (R)-Methylmalonyl-CoA. (R)-Methylmalonyl-CoA <=> (S)-Methylmalonyl-CoA (R02765, EC 5.1.99.1). Catalysed by methylmalonyl-CoA/ethylmalonyl-CoA epimerase: BCM40_08660.
(R)-Methylmalonyl-CoA <=> Succinyl-CoA (R00833, EC 5.4.99.2). Catalysed by methylmalonyl-CoA mutase: BCM40_08680, BCM40_08685.
Crotonoyl-CoA <=> (S)-3-Hydroxybutanoyl-CoA. (S)-3-Hydroxybutanoyl-CoA <=> Crotonoyl-CoA + H2O (R03026, EC 4.2.1.17). Catalysed by enoyl-CoA hydratase: BCM40_09710.
(S)-3-Hydroxybutanoyl-CoA <=> Acetoacetyl-CoA. (S)-3-Hydroxybutanoyl-CoA + NAD+ <=> Acetoacetyl-CoA + NADH + H+ (R01975, EC 1.1.1.35). Catalysed by 3-hydroxyacyl-CoA dehydrogenase: BCM40_10870.
Acetoacetyl-CoA <=> Acetyl-CoA. 2 Acetyl-CoA <=> CoA + Acetoacetyl-CoA (R00238, EC 2.3.1.16, 2.3.1.9). Catalysed by acetyl-CoA C-acetyltransferase: BCM40_03060, BCM40_06075; acetyl-CoA acyltransferase: BCM40_10865, BCM40_13875.
Catechol <=> 2-Hydroxymuconate semialdehyde. Catechol + Oxygen <=> 2-Hydroxymuconate semialdehyde (R00816, EC 1.13.11.2). Catalysed by catechol 2,3-dioxygenase: BCM40_14160.
2-Hydroxymuconate <=> gamma-Oxalocrotonate (R03966, EC 5.3.2.6). Catalysed by 4-oxalocrotonate tautomerase: BCM40_02950.
Acetaldehyde <=> Acetyl-CoA. Acetaldehyde + CoA + NAD+ <=> Acetyl-CoA + NADH + H+ (R00228, EC 1.2.1.10). Catalysed by acetaldehyde dehydrogenase (acetylating): BCM40_03710.
4-Methylcatechol <=> 2-Hydroxy-5-methyl-cis,cis-muconic semialdehyde. 4-Methylcatechol + Oxygen <=> 2-Hydroxy-5-methyl-cis,cis-muconic semialdehyde (R05295, EC 1.13.11.2). Catalysed by catechol 2,3-dioxygenase: BCM40_14160.
2-Hydroxy-5-methyl-cis,cis-muconate <=> 2-Oxo-5-methyl-cis-muconate (R05389, EC 5.3.2.6). Catalysed by 4-oxalocrotonate tautomerase: BCM40_02950.
(2S)-Ethylmalonyl-CoA <=> (2R)-Ethylmalonyl-CoA (R09979, EC 5.1.99.1). Catalysed by methylmalonyl-CoA/ethylmalonyl-CoA epimerase: BCM40_08660.
Oxaloacetate + Acetyl-CoA <=> Citrate. Citrate + CoA <=> Acetyl-CoA + H2O + Oxaloacetate (R00351, EC 2.3.3.1, 2.3.3.5). Catalysed by citrate synthase: BCM40_15240, BCM40_16170; 2-methylcitrate synthase: BCM40_09925.
Isocitrate <=> Oxalosuccinate. Isocitrate + NADP+ <=> Oxalosuccinate + NADPH + H+ (R01899, EC 1.1.1.42). Catalysed by isocitrate dehydrogenase: BCM40_09920.
Oxalosuccinate <=> 2-Oxoglutarate. Oxalosuccinate <=> 2-Oxoglutarate + CO2 (R00268, EC 1.1.1.42). Catalysed by isocitrate dehydrogenase: BCM40_09920.
2-Oxoglutarate <=> L-Glutamate. L-Glutamate + NADP+ + H2O <=> 2-Oxoglutarate + Ammonia + NADPH + H+ (R00248, EC 1.4.1.13, 1.4.1.3). Catalysed by glutamate dehydrogenase (NAD(P)+): BCM40_14380; glutamate synthase (NADPH) large chain: BCM40_01700; glutamate synthase (NADPH) small chain: BCM40_01705.
5-Oxopentanoate <=> Glutarate. 5-Oxopentanoate + NAD+ + H2O <=> Glutarate + NADH + H+ (R02401, EC 1.2.1.20). Catalysed by succinate-semialdehyde dehydrogenase / glutarate-semialdehyde dehydrogenase: gabD (BCM40_04380).
Glycine <=> L-Serine. 5,10-Methylenetetrahydrofolate + Glycine + H2O <=> Tetrahydrofolate + L-Serine (R00945, EC 2.1.2.1). Catalysed by glycine hydroxymethyltransferase: BCM40_03180.
Hydroxypyruvate <=> D-Glycerate. D-Glycerate + NAD+ <=> Hydroxypyruvate + NADH + H+ (R01388, EC 1.1.1.26). Catalysed by glyoxylate reductase: BCM40_02650.
D-Glycerate <=> 2-Phospho-D-glycerate. D-Glycerate + ATP <=> 2-Phospho-D-glycerate + ADP (R08572, EC 2.7.1.165). Catalysed by glycerate 2-kinase: BCM40_12585, BCM40_12790.
2-Phospho-D-glycerate <=> Phosphoenolpyruvate. 2-Phospho-D-glycerate <=> Phosphoenolpyruvate + H2O (R00658, EC 4.2.1.11). Catalysed by enolase 1/2/3: BCM40_10950.
2-(1,2-Epoxy-1,2-dihydrophenyl)acetyl-CoA <=> 2-Oxepin-2(3H)-ylideneacetyl-CoA (R09837, EC 5.3.3.18). Catalysed by 2-(1,2-epoxy-1,2-dihydrophenyl)acetyl-CoA isomerase: BCM40_11290.
3-Oxo-5,6-dehydrosuberyl-CoA <=> 5-Carboxy-2-pentenoyl-CoA. 3-Oxo-5,6-dehydrosuberyl-CoA + CoA <=> 5-Carboxy-2-pentenoyl-CoA + Acetyl-CoA (R09839, EC 2.3.1.223). Catalysed by 2-(1,2-epoxy-1,2-dihydrophenyl)acetyl-CoA isomerase: BCM40_11290.
(3S)-3-Hydroxyadipyl-CoA <=> 3-Oxoadipyl-CoA. (3S)-3-Hydroxyadipyl-CoA + NAD+ <=> 3-Oxoadipyl-CoA + NADH + H+ (R06941, EC 1.1.1.157). Catalysed by 3-hydroxybutyryl-CoA dehydrogenase: BCM40_02285, BCM40_03065.
3-Oxoadipyl-CoA <=> Succinyl-CoA. Succinyl-CoA + Acetyl-CoA <=> CoA + 3-Oxoadipyl-CoA (R00829, EC 2.3.1.16). Catalysed by acetyl-CoA acyltransferase: BCM40_10865, BCM40_13875.
Acetyl phosphate <=> Acetyl-CoA. Acetyl-CoA + Orthophosphate <=> CoA + Acetyl phosphate (R00230, EC 2.3.1.8). Catalysed by putative phosphotransacetylase: BCM40_03720.
Acetate <=> Acetyl-CoA. ATP + Acetate + CoA <=> AMP + Diphosphate + Acetyl-CoA (R00235, EC 6.2.1.1). Catalysed by acetyl-CoA synthetase: BCM40_02635, BCM40_10060, BCM40_10120.
Formate + Tetrahydrofolate <=> 10-Formyltetrahydrofolate. Tetrahydrofolate + Formate + ATP <=> ADP + Orthophosphate + 10-Formyltetrahydrofolate (R00943, EC 6.3.4.3). Catalysed by formate--tetrahydrofolate ligase: BCM40_14555.
10-Formyltetrahydrofolate <=> 5,10-Methenyltetrahydrofolate. 5,10-Methenyltetrahydrofolate + H2O <=> 10-Formyltetrahydrofolate + H+ (R01655, EC 3.5.4.9). Catalysed by methylenetetrahydrofolate dehydrogenase (NADP+) / methenyltetrahydrofolate cyclohydrolase: BCM40_08780.
5,10-Methenyltetrahydrofolate <=> 5,10-Methylenetetrahydrofolate. 5,10-Methylenetetrahydrofolate + NADP+ <=> 5,10-Methenyltetrahydrofolate + NADPH (R01220, EC 1.5.1.5). Catalysed by methylenetetrahydrofolate dehydrogenase (NADP+) / methenyltetrahydrofolate cyclohydrolase: BCM40_08780.
5,10-Methylenetetrahydrofolate <=> 5-Methyltetrahydrofolate. 5-Methyltetrahydrofolate + NAD+ <=> 5,10-Methylenetetrahydrofolate + NADH + H+ (R07168, EC 1.5.1.54). Catalysed by methionine synthase / methylenetetrahydrofolate reductase (NADH): BCM40_13255.
(2R)-O-Phospho-3-sulfolactate <=> (2R)-3-Sulfolactate. (2R)-O-Phospho-3-sulfolactate + H2O <=> (2R)-3-Sulfolactate + Orthophosphate (R05789, EC 3.1.3.71). Catalysed by 2-phosphosulfolactate phosphatase: BCM40_02275.
(2R)-3-Sulfolactate <=> 3-Sulfopyruvate. (2R)-3-Sulfolactate + NAD+ <=> 3-Sulfopyruvate + NADH + H+ (R07136, EC 1.1.1.37). Catalysed by malate dehydrogenase: BCM40_03735, BCM40_09915.
L-Aspartate <=> 4-Phospho-L-aspartate. ATP + L-Aspartate <=> ADP + 4-Phospho-L-aspartate (R00480, EC 2.7.2.4). Catalysed by aspartate kinase: BCM40_04360, BCM40_09685.
4-Phospho-L-aspartate <=> L-Aspartate 4-semialdehyde. L-Aspartate 4-semialdehyde + Orthophosphate + NADP+ <=> 4-Phospho-L-aspartate + NADPH + H+ (R02291, EC 1.2.1.11). Catalysed by aspartate-semialdehyde dehydrogenase: BCM40_05855.
D-Fructose 6-phosphate <=> D-Fructose 1,6-bisphosphate. ATP + D-Fructose 6-phosphate <=> ADP + D-Fructose 1,6-bisphosphate (R00756, EC 2.7.1.11). Catalysed by 6-phosphofructokinase 1: BCM40_09940.
Oxaloacetate <=> Phosphoenolpyruvate. ATP + Oxaloacetate <=> ADP + Phosphoenolpyruvate + CO2 (R00341, EC 4.1.1.49). Catalysed by phosphoenolpyruvate carboxykinase (ATP): BCM40_10375.
2-Oxo-2,3-dihydrofuran-5-acetate <=> 3-Oxoadipate. 2-Oxo-2,3-dihydrofuran-5-acetate + H2O <=> 3-Oxoadipate (R02991, EC 3.1.1.24). Catalysed by 3-oxoadipate enol-lactonase: BCM40_12185.
Ectoine <=> N(alpha)-Acetyl-L-2,4-diaminobutyrate. Ectoine + H2O <=> N(alpha)-Acetyl-L-2,4-diaminobutyrate (R09800, EC 3.5.4.44). Catalysed by ectoine hydrolase: BCM40_12125.
Acetaldehyde <=> Acetate. Acetaldehyde + NAD+ + H2O <=> Acetate + NADH + H+ (R00710, EC 1.2.1.3). Catalysed by aldehyde dehydrogenase (NAD+): BCM40_04885, BCM40_12040.
Acetaldehyde <=> Acetate. Acetaldehyde + NADP+ + H2O <=> Acetate + NADPH + H+ (R00711, EC 1.2.1.-). Catalysed by aldehyde dehydrogenase: BCM40_01860.
Glycolaldehyde <=> Glycolate. Glycolaldehyde + NAD+ + H2O <=> Glycolate + NADH + H+ (R01333, EC 1.2.1.21). Catalysed by lactaldehyde dehydrogenase / glycolaldehyde dehydrogenase: BCM40_14075.
Glycolate <=> Glyoxylate. Glycolate + NAD+ <=> Glyoxylate + NADH + H+ (R00717, EC 1.1.1.26). Catalysed by glyoxylate reductase: BCM40_02650.

This pathway is Microbial metabolism in diverse environments - Planococcus donghaensis.
KEGG pathway pdg01120
Class: Pathway map
